SRR9275541.asm1 (Gibbons-Lab/2021_microbiome_course_data): Fatty acid synthesis
Organism: an organism or community that the file does not name
4 reactions and 7 genes.
The model file names no subsystems; reactions are grouped by the subsystem or pathway that their identifiers have in BiGG, VMH, KEGG or MetaCyc, so a group may be only a fragment of its pathway.

1. Fatty acid biosynthesis (n-C14:1)
   Dodecanoyl-ACP (n-C12:0ACP) + 2 H+ + Malonyl-[acyl-carrier protein] + NADPH -> Acyl carrier protein + CO2 + H2O + NADP+ + Cis-tetradec-7-enoyl-[acyl-carrier protein] (n-C14:1)  (cytosol)
   Genes: (k141_12_70 and k141_158_153 and k141_159_127 and k141_201_25) or (k141_158_153 and k141_159_127 and k141_201_25 and k141_29_57)
   MetaNetX MNXR99417

2. B-ketoacyl synthetase (octadecanoate), EC 2.3.1.41
   Acetyl-CoA + 23 H+ + 8 Malonyl CoA + 16 NADPH -> 8 CO2 + 9 CoA + 7 H2O + 16 NADP+ + Octadecanoate (n-C18:0)  (cytosol)
   Genes: (k141_158_153 and k141_159_127 and k141_29_4 and k141_29_57) or (k141_136_91 and k141_158_153 and k141_159_127 and k141_29_4 and k141_29_57)
   MetaNetX MNXR100911

3. B-ketoacyl synthetase (n-C18:1)
   Acetyl-CoA + 22 H+ + 8 Malonyl CoA + 15 NADPH -> 8 CO2 + 9 CoA + 7 H2O + 15 NADP+ + Octadecenoate (n-C18:1)  (cytosol)
   Genes: (k141_158_153 and k141_159_127 and k141_29_4 and k141_29_57) or (k141_136_91 and k141_158_153 and k141_159_127 and k141_29_4 and k141_29_57)
   MetaNetX MNXR100915

4. B-ketoacyl synthetase (n-C16:1)
   Acetyl-CoA + 19 H+ + 7 Malonyl CoA + 13 NADPH -> 7 CO2 + 8 CoA + 6 H2O + Hexadecenoate (n-C16:1) + 13 NADP+  (cytosol)
   Genes: (k141_158_153 and k141_159_127 and k141_29_4 and k141_29_57) or (k141_136_91 and k141_158_153 and k141_159_127 and k141_29_4 and k141_29_57)
   MetaNetX MNXR100923

Genes: k141_12_70, k141_158_153, k141_159_127, k141_201_25, k141_29_57, k141_29_4, k141_136_91